One subsystem of Ruminococcus_sp_5_1_39BFAA (ChildrenGutMicrobialGEMs), a genome-scale metabolic model of Ruminococcus sp. 5: 3 reactions.

reaction | equation | compartment | EC | gene rule | PMID
L-Leucine:2-oxoglutarate aminotransferase | 2-Oxoglutarate + L-Leucine <-> L-Glutamate + 4MOP | cytosol | 2.6.1.42 | - | -
L-Isoleucine:2-oxoglutarate aminotransferase | 2-Oxoglutarate + L-Isoleucine <-> L-Glutamate + 3MOP | cytosol | 2.6.1.42 | - | -
L-Valine:2-oxoglutarate aminotransferase | L-Valine + 2-Oxoglutarate <-> L-Glutamate + 3-Methyl-2-oxobutanoate | cytosol | 2.6.1.42 | - | -

Subsystem: Valine, leucine and isoleucine degradation